Cofactor and Prosthetic Group Biosynthesis in Escherichia coli str. K-12 substr. MG1655
Subsystem of model_irr (antoniofranky/COCOA.jl), a genome-scale metabolic model of Escherichia coli str. K-12 substr. MG1655. It holds 199 reactions and 160 genes.

1. Octanoate non-lipoylated apo domain ligase
   ATP + H+ + octanoate (n-C8:0) -> AMP + octanoate (protein bound) + Diphosphate  (cytosol)
   Genes: lplA

2. Lipoate synthase
   [4Fe-4S] iron-sulfur cluster + 2 S-Adenosyl-L-methionine + H+ + NAD+ + octanoate (protein bound) -> [2Fe-2S] iron-sulfur cluster + 2 5'-Deoxyadenosine + 2 Fe2+ + lipoate (protein bound) + 2 L-Methionine + NADH  (cytosol)
   Genes: lipA

3. Biotin synthase, EC 2.8.1.6
   [2Fe-2S] iron-sulfur cluster + S-Adenosyl-L-methionine + Dethiobiotin -> [2Fe-1S] desulfurated iron-sulfur cluster + Biotin + 5'-Deoxyadenosine + H+ + L-Methionine  (cytosol)
   Genes: bioB

4. SUF [2Fe-2S] regeneration
   [2Fe-1S] desulfurated iron-sulfur cluster + ATP + H2O + SufBCD scaffold complex + SufSE with bound sulfur -> ADP + 5 H+ + Phosphate + SufBCD with bound [2Fe-2S] cluster + SufSE sulfur acceptor complex  (cytosol)
   Genes: sufB and sufC and sufD and sufE and sufS

5. SUF [2Fe-2S] Synthesis II
   ATP + FADH2 + 2 Fe2+ + H2O + SufBCD with bound [2Fe-2S] cluster + 2 SufSE with bound sulfur -> ADP + FAD + 7 H+ + Phosphate + SufBCD with two bound [2Fe-2S] clusters + 2 SufSE sulfur acceptor complex  (cytosol)
   Genes: cyaY and sufB and sufC and sufD and sufE and sufS

6. SUF [4Fe-4S] Reduction
   FADH2 + 2 H+ + SufBCD with two bound [2Fe-2S] clusters -> FAD + SufBCD with bound [4Fe-4S] cluster  (cytosol)
   Genes: sufB and sufC and sufD

7. SUF [4Fe-4S] Transfer
   4 H+ + SufBCD with bound [4Fe-4S] cluster -> [4Fe-4S] iron-sulfur cluster + SufBCD scaffold complex  (cytosol)
   Genes: sufA and sufB and sufC and sufD

8. iron-sulfur cluster damage (peroxide, spontaneous)
   2 [4Fe-4S] iron-sulfur cluster + Hydrogen peroxide + 2 H+ -> 2 [3Fe-4S] damaged iron-sulfur cluster + 2 Fe3+ + 2 H2O  (cytosol)
   Genes: none (spontaneous)

9. iron-sulfur cluster repair
   [3Fe-4S] damaged iron-sulfur cluster + Fe2+ -> [4Fe-4S] iron-sulfur cluster  (cytosol)
   Genes: ytfE

10. Fe(III) reduction
   FADH2 + 2 Fe3+ -> FAD + 2 Fe2+ + 2 H+  (cytosol)
   Genes: fre

11. sirohydrochlorin ferrochelatase, EC 4.99.1.4
   Fe2+ + sirohydrochlorin -> 3 H+ + Siroheme  (cytosol)
   Genes: cysG

12. Ferrochelatase, EC 4.99.1.1
   Fe2+ + Protoporphyrin -> 2 H+ + Protoheme  (cytosol)
   Genes: hemH

13. Heme O synthase, EC 2.5.1.-
   Farnesyl diphosphate + H2O + Protoheme -> Heme O + Diphosphate  (cytosol)
   Genes: cyoE

14. SUF [2Fe-2S] Synthesis
   ATP + FADH2 + 2 Fe2+ + H2O + SufBCD scaffold complex + 2 SufSE with bound sulfur -> ADP + FAD + 7 H+ + Phosphate + SufBCD with bound [2Fe-2S] cluster + 2 SufSE sulfur acceptor complex  (cytosol)
   Genes: cyaY and sufB and sufC and sufD and sufE and sufS

15. SUF [2Fe-2S] Transfer
   4 H+ + SufBCD with bound [2Fe-2S] cluster -> [2Fe-2S] iron-sulfur cluster + SufBCD scaffold complex  (cytosol)
   Genes: sufA and sufB and sufC and sufD

16. SUF Cysteine desulfuration
   L-Cysteine + SufSE sulfur acceptor complex -> L-Alanine + SufSE with bound sulfur  (cytosol)
   Genes: sufE and sufS

17. alanine transaminase
   L-Alanine + Pyridoxal 5'-phosphate -> Pyridoxamine 5'-phosphate + Pyruvate  (cytosol)
   Genes: ltaE or glyA

18. pyridoxamine 5'-phosphate oxidase, EC 1.4.3.5
   H2O + O2 + Pyridoxamine 5'-phosphate -> Hydrogen peroxide + Ammonium + Pyridoxal 5'-phosphate  (cytosol)
   Genes: pdxH

19. Pyridoxal 5-phosphate phosphatase, EC 3.1.3.74
   H2O + Pyridoxal 5'-phosphate -> Phosphate + Pyridoxal  (cytosol)
   Genes: cof or yigL or ybhA

20. pyridoxal kinase, EC 2.7.1.35
   ATP + Pyridoxal -> ADP + H+ + Pyridoxal 5'-phosphate  (cytosol)
   Genes: pdxY or pdxK

21. D-alanine transaminase
   D-Alanine + Pyridoxal 5'-phosphate -> Pyridoxamine 5'-phosphate + Pyruvate  (cytosol)
   Genes: glyA or ltaE

22. hypothetical enyme, EC 3.1.3.74
   H2O + Pyridoxamine 5'-phosphate -> Phosphate + Pyridoxamine  (cytosol)

23. pyridoxamine kinase, EC 2.7.1.35
   ATP + Pyridoxamine -> ADP + H+ + Pyridoxamine 5'-phosphate  (cytosol)
   Genes: pdxK

24. 1-deoxy-D-xylulose 5-phosphate synthase, EC 2.2.1.7
   Glyceraldehyde 3-phosphate + H+ + Pyruvate -> CO2 + 1-deoxy-D-xylulose 5-phosphate  (cytosol)
   Genes: dxs

25. 1-deoxy-D-xylulose reductoisomerase, EC 1.1.1.267
   1-deoxy-D-xylulose 5-phosphate + H+ + NADPH -> 2-C-methyl-D-erythritol 4-phosphate + NADP+  (cytosol)
   Genes: dxr

26. 2-C-methyl-D-erythritol 4-phosphate cytidylyltransferase, EC 2.7.7.60
   2-C-methyl-D-erythritol 4-phosphate + CTP + H+ -> 4-(cytidine 5'-diphospho)-2-C-methyl-D-erythritol + Diphosphate  (cytosol)
   Genes: ispD

27. 4-(cytidine 5'-diphospho)-2-C-methyl-D-erythritol kinase, EC 2.7.1.148
   4-(cytidine 5'-diphospho)-2-C-methyl-D-erythritol + ATP -> 2-phospho-4-(cytidine 5'-diphospho)-2-C-methyl-D-erythritol + ADP + H+  (cytosol)
   Genes: ispE

28. 2-C-methyl-D-erythritol 2,4-cyclodiphosphate synthase, EC 4.6.1.12
   2-phospho-4-(cytidine 5'-diphospho)-2-C-methyl-D-erythritol -> 2-C-methyl-D-erythritol 2,4-cyclodiphosphate + CMP  (cytosol)
   Genes: ispF

29. 2C-methyl-D-erythritol 2,4 cyclodiphosphate dehydratase
   2-C-methyl-D-erythritol 2,4-cyclodiphosphate + 2 Flavodoxin reduced + H+ -> 2 flavodoxin semi oxidized + 1-hydroxy-2-methyl-2-(E)-butenyl 4-diphosphate + H2O  (cytosol)
   Genes: (fldB and ispG) or (fldA and ispG)

30. 1-hydroxy-2-methyl-2-(E)-butenyl 4-diphosphate reductase (dmpp), EC 1.17.1.2
   1-hydroxy-2-methyl-2-(E)-butenyl 4-diphosphate + H+ + NADH -> Dimethylallyl diphosphate + H2O + NAD+  (cytosol)
   Genes: ispH

31. dimethylallyltranstransferase, EC 2.5.1.1
   Dimethylallyl diphosphate + Isopentenyl diphosphate -> Geranyl diphosphate + Diphosphate  (cytosol)
   Genes: ispA

32. geranyltranstransferase, EC 2.5.1.10
   Geranyl diphosphate + Isopentenyl diphosphate -> Farnesyl diphosphate + Diphosphate  (cytosol)
   Genes: ispA

33. Undecaprenyl diphosphate synthase, EC 2.5.1, 2.5.1.31, 2.5.1.
   Farnesyl diphosphate + 8 Isopentenyl diphosphate -> 8 Diphosphate + Undecaprenyl diphosphate  (cytosol)
   Genes: ispU

34. Octaprenyl pyrophosphate synthase, EC 2.5.1.90
   Farnesyl diphosphate + 5 Isopentenyl diphosphate -> all-trans-Octaprenyl diphosphate + 5 Diphosphate  (cytosol)
   Genes: ispB

35. Hydroxybenzoate octaprenyltransferase, EC 2.5.1.39
   4-Hydroxybenzoate + all-trans-Octaprenyl diphosphate -> 3-Octaprenyl-4-hydroxybenzoate + Diphosphate  (cytosol)
   Genes: ubiA

36. Octaprenyl-hydroxybenzoate decarboxylase, EC 4.1.1.98
   3-Octaprenyl-4-hydroxybenzoate + H+ -> 2-Octaprenylphenol + CO2  (cytosol)
   Genes: ubiD and ubiX

37. 2-Octaprenylphenol hydroxylase (anaerobic)
   2-Octaprenylphenol + 2 ATP + 3 H2O + NAD+ -> 2-Octaprenyl-6-hydroxyphenol + 2 ADP + 3 H+ + NADH + 2 Phosphate  (cytosol)

38. 2-octaprenyl-6-hydroxyphenol methylase, EC 2.1.1.222
   2-Octaprenyl-6-hydroxyphenol + S-Adenosyl-L-methionine -> 2-Octaprenyl-6-methoxyphenol + S-Adenosyl-L-homocysteine + H+  (cytosol)
   Genes: ubiG

39. 2-octaprenyl-6-methoxyphenol hydroxylase (anaerobic)
   2-Octaprenyl-6-methoxyphenol + 2 ATP + 3 H2O + NAD+ -> 2-Octaprenyl-6-methoxy-1,4-benzoquinol + 2 ADP + 3 H+ + NADH + 2 Phosphate  (cytosol)

40. 2-Octaprenyl-6-methoxy-benzoquinol methylase, EC 2.1.1.201
   2-Octaprenyl-6-methoxy-1,4-benzoquinol + S-Adenosyl-L-methionine -> 2-Octaprenyl-3-methyl-6-methoxy- 1,4-benzoquinol + S-Adenosyl-L-homocysteine + H+  (cytosol)
   Genes: ubiE

41. 2-Octaprenyl-3-methyl-6-methoxy-1,4-benzoquinol hydroxylase
   2-Octaprenyl-3-methyl-6-methoxy- 1,4-benzoquinol + 0.5 O2 -> 2-Octaprenyl-3-methyl-5-hydroxy-6-methoxy-1,4-benzoquinol  (cytosol)
   Genes: ubiF

42. 3-Dimethylubiquinonol 3-methyltransferase, EC 2.1.1.64
   2-Octaprenyl-3-methyl-5-hydroxy-6-methoxy-1,4-benzoquinol + S-Adenosyl-L-methionine -> S-Adenosyl-L-homocysteine + H+ + Ubiquinol-8  (cytosol)
   Genes: ubiG

43. 2-Octaprenyl-3-methyl-6-methoxy-1,4-benzoquinol hydroxylase (anaerobic)
   2-Octaprenyl-3-methyl-6-methoxy- 1,4-benzoquinol + 2 ATP + 3 H2O + NAD+ -> 2-Octaprenyl-3-methyl-5-hydroxy-6-methoxy-1,4-benzoquinol + 2 ADP + 3 H+ + NADH + 2 Phosphate  (cytosol)

44. 2-octaprenyl-6-methoxyphenol hydroxylase
   2-Octaprenyl-6-methoxyphenol + 0.5 O2 -> 2-Octaprenyl-6-methoxy-1,4-benzoquinol  (cytosol)
   Genes: ubiH

45. 2-Octaprenylphenol hydroxylase
   2-Octaprenylphenol + 0.5 O2 -> 2-Octaprenyl-6-hydroxyphenol  (cytosol)
   Genes: ubiB

46. 1,4-dihydroxy-2-naphthoate octaprenyltransferase, EC 2.5.1.74
   1,4-Dihydroxy-2-naphthoate + H+ + all-trans-Octaprenyl diphosphate -> 2-Demethylmenaquinol 8 + CO2 + Diphosphate  (cytosol)
   Genes: menA

47. S-adenosylmethione:2-demthylmenaquinole methyltransferase (menaquinone 8), EC 2.1.1.163
   2-Demethylmenaquinol 8 + S-Adenosyl-L-methionine -> S-Adenosyl-L-homocysteine + H+ + Menaquinol 8  (cytosol)
   Genes: ubiE

48. isopentenyl-diphosphate D-isomerase, EC 5.3.3.2
   Dimethylallyl diphosphate -> Isopentenyl diphosphate  (cytosol)
   Genes: idi

49. isopentenyl-diphosphate D-isomerase, EC 5.3.3.2
   Isopentenyl diphosphate -> Dimethylallyl diphosphate  (cytosol)
   Genes: idi

50. 1-hydroxy-2-methyl-2-(E)-butenyl 4-diphosphate reductase (ipdp), EC 1.17.1.2
   1-hydroxy-2-methyl-2-(E)-butenyl 4-diphosphate + H+ + NADH -> H2O + Isopentenyl diphosphate + NAD+  (cytosol)
   Genes: ispH

51. thiazole phosphate synthesis
   ATP + dehydroglycine + 1-deoxy-D-xylulose 5-phosphate + H+ + IscS with bound sulfur + NADPH -> 4-Methyl-5-(2-phosphoethyl)-thiazole + AMP + CO2 + 2 H2O + IscS sulfur acceptor protein + NADP+ + Diphosphate  (cytosol)
   Genes: iscS and thiF and thiH and thiI and thiS

52. thiamine-phosphate diphosphorylase, EC 2.5.1.3
   2-Methyl-4-amino-5-hydroxymethylpyrimidine diphosphate + 4-Methyl-5-(2-phosphoethyl)-thiazole + H+ -> Diphosphate + Thiamin monophosphate  (cytosol)
   Genes: thiE

53. thiamine-phosphate kinase, EC 2.7.4.16
   ATP + Thiamin monophosphate -> ADP + Thiamine diphosphate  (cytosol)
   Genes: thiL

54. thiamin pyrophosphatase, EC 3.6.1.15
   H2O + Thiamine diphosphate -> H+ + Phosphate + Thiamin monophosphate  (cytosol)
   Genes: nudJ

55. ISC Cysteine desulfuration
   L-Cysteine + IscS sulfur acceptor protein -> L-Alanine + IscS with bound sulfur  (cytosol)
   Genes: iscS

56. 8-amino-7-oxononanoate synthase, EC 2.3.1.47
   L-Alanine + Pimeloyl-[acyl-carrier protein] -> 8-Amino-7-oxononanoate + acyl carrier protein + CO2  (cytosol)
   Genes: bioF

57. adenosylmethionine-8-amino-7-oxononanoate transaminase, EC 2.6.1.62
   8-Amino-7-oxononanoate + S-Adenosyl-L-methionine -> S-Adenosyl-4-methylthio-2-oxobutanoate + 7,8-Diaminononanoate  (cytosol)
   Genes: bioA

58. adenosylmethionine-8-amino-7-oxononanoate transaminase, EC 2.6.1.62
   S-Adenosyl-4-methylthio-2-oxobutanoate + 7,8-Diaminononanoate -> 8-Amino-7-oxononanoate + S-Adenosyl-L-methionine  (cytosol)
   Genes: bioA

59. Malonyl-CoA methyltransferase
   S-Adenosyl-L-methionine + Malonyl-CoA -> S-Adenosyl-L-homocysteine + malonyl-CoA methyl ester  (cytosol)
   Genes: bioC

60. 3-Oxo-glutaryl-[ACP] methyl ester synthase
   H+ + Malonyl-[acyl-carrier protein] + malonyl-CoA methyl ester -> CO2 + CoA + 3-Oxo-glutaryl-[acyl-carrier protein] methyl ester  (cytosol)
   Genes: fabH

61. 3-Oxo-glutaryl-[ACP] methyl ester reductase, EC 1.1.1.100
   H+ + NADPH + 3-Oxo-glutaryl-[acyl-carrier protein] methyl ester -> 3-Hydroxyglutaryl-[acyl-carrier protein] methyl ester + NADP+  (cytosol)
   Genes: fabG

62. 3-Oxo-glutaryl-[ACP] methyl ester dehydratase, EC 4.2.1.59
   3-Hydroxyglutaryl-[acyl-carrier protein] methyl ester -> Enoylglutaryl-[acyl-carrier protein] methyl ester + H2O  (cytosol)
   Genes: fabZ

63. Enoylglutaryl-[ACP] methyl ester reductase, EC 1.3.1.10
   Enoylglutaryl-[acyl-carrier protein] methyl ester + H+ + NADPH -> Glutaryl-[acyl-carrier protein] methyl ester + NADP+  (cytosol)
   Genes: fabI

64. 3-Oxo-pimeloyl-[ACP] methyl ester synthase, EC 2.3.1.41
   Glutaryl-[acyl-carrier protein] methyl ester + H+ + Malonyl-[acyl-carrier protein] -> acyl carrier protein + CO2 + 3-Oxo-pimeloyl-[acyl-carrier protein] methyl ester  (cytosol)
   Genes: fabB

65. 3-Oxo-pimeloyl-[ACP] methyl ester reductase, EC 1.1.1.100
   H+ + NADPH + 3-Oxo-pimeloyl-[acyl-carrier protein] methyl ester -> 3-Hydroxypimeloyl-[acyl-carrier protein] methyl ester + NADP+  (cytosol)
   Genes: fabG

66. 3-Oxo-pimeloyl-[ACP] methyl ester dehydratase, EC 4.2.1.59
   3-Hydroxypimeloyl-[acyl-carrier protein] methyl ester -> Enoylpimeloyl-[acyl-carrier protein] methyl ester + H2O  (cytosol)
   Genes: fabZ

67. Enoylpimeloyl-[ACP] methyl ester reductase, EC 1.3.1.10
   Enoylpimeloyl-[acyl-carrier protein] methyl ester + H+ + NADPH -> NADP+ + Pimeloyl-[acyl-carrier protein] methyl ester  (cytosol)
   Genes: fabI

68. Pimeloyl-[ACP] methyl ester esterase, EC 3.1.1.85
   H2O + Pimeloyl-[acyl-carrier protein] methyl ester -> Methanol + Pimeloyl-[acyl-carrier protein]  (cytosol)
   Genes: bioH

69. uroporphyrinogen methyltransferase, EC 2.1.1.107
   2 S-Adenosyl-L-methionine + Uroporphyrinogen III -> 2 S-Adenosyl-L-homocysteine + dihydrosirohydrochlorin + H+  (cytosol)
   Genes: hemX or cysG

70. sirohydrochlorin dehydrogenase (NAD), EC 1.3.1.76
   dihydrosirohydrochlorin + NAD+ -> H+ + NADH + sirohydrochlorin  (cytosol)
   Genes: cysG

71. tyrosine lyase, EC 4.1.99.19
   S-Adenosyl-L-methionine + NADPH + L-Tyrosine -> p-Cresol + 5'-Deoxyadenosine + dehydroglycine + H+ + L-Methionine + NADP+  (cytosol)
   Genes: thiG

72. 5'-deoxyadenosine nuclosidase
   5'-Deoxyadenosine + H2O -> 5'-deoxyribose + Adenine  (cytosol)
   Genes: mtn

73. Oxygen Independent coproporphyrinogen-III oxidase, EC 1.3.98.3, 1.3.99.22
   2 S-Adenosyl-L-methionine + Coproporphyrinogen III -> 2 CO2 + 2 5'-Deoxyadenosine + 2 L-Methionine + Protoporphyrinogen IX  (cytosol)
   Genes: hemN

74. protoporphyrinogen oxidase (aerobic), EC 1.3.3.4
   1.5 O2 + Protoporphyrinogen IX -> 3 H2O + Protoporphyrin  (cytosol)
   Genes: hemG

75. protoporphyrinogen oxidase (anaerobic), EC 1.3.3.4
   3 Fumarate + Protoporphyrinogen IX -> Protoporphyrin + 3 Succinate  (cytosol)
   Genes: hemG

76. dethiobiotin synthase, EC 6.3.3.3
   ATP + CO2 + 7,8-Diaminononanoate -> ADP + Dethiobiotin + 3 H+ + Phosphate  (cytosol)
   Genes: bioD

77. ISC [2Fe-2S] Synthesis II
   FADH2 + 2 Fe2+ + 2 IscS with bound sulfur + IscU with bound [2Fe-2S] cluster -> FAD + 6 H+ + 2 IscS sulfur acceptor protein + IscU with two bound [2Fe-2S] clusters  (cytosol)
   Genes: cyaY and iscS and iscU

78. ISC [4Fe-4S] Reduction
   FADH2 + 2 H+ + IscU with two bound [2Fe-2S] clusters -> FAD + IscU with bound [4Fe-4S] cluster  (cytosol)
   Genes: iscU

79. ISC [4Fe-4S] Transfer
   4 H+ + IscU with bound [4Fe-4S] cluster -> [4Fe-4S] iron-sulfur cluster + IscU scaffold protein  (cytosol)
   Genes: iscA and iscU

80. ISC [2Fe-2S] regeneration
   [2Fe-1S] desulfurated iron-sulfur cluster + IscS with bound sulfur + IscU scaffold protein -> 4 H+ + IscS sulfur acceptor protein + IscU with bound [2Fe-2S] cluster  (cytosol)
   Genes: iscS and iscU

81. ISC [2Fe-2S] Transfer
   4 H+ + IscU with bound [2Fe-2S] cluster -> [2Fe-2S] iron-sulfur cluster + IscU scaffold protein  (cytosol)
   Genes: iscA and iscU

82. ISC [2Fe-2S] Synthesis
   FADH2 + 2 Fe2+ + 2 IscS with bound sulfur + IscU scaffold protein -> FAD + 6 H+ + 2 IscS sulfur acceptor protein + IscU with bound [2Fe-2S] cluster  (cytosol)
   Genes: cyaY and iscS and iscU

83. MoaD sulfuration (nadh, assumed)
   IscS with bound sulfur + MoaD Protein with bound AMP + NADH -> AMP + IscS sulfur acceptor protein + MoaD Protein with thiocarboxylate + NAD+  (cytosol)
   Genes: iscS and moaD

84. molybdopterin synthase
   cyclic pyranopterin monophosphate + Cu2+ + 2 MoaD Protein with thiocarboxylate -> 5 H+ + 2 MoaD Protein with carboxylate + molybdopterin  (cytosol)
   Genes: moaD and moaE

85. molybdopterin synthase sulfurylase
   ATP + H+ + MoaD Protein with carboxylate -> MoaD Protein with bound AMP + Diphosphate  (cytosol)
   Genes: moeB

86. molybdopterin adenylyltransferase, EC 2.7.7.75
   ATP + H+ + molybdopterin -> adenylated molybdopterin + Diphosphate  (cytosol)
   Genes: mog

87. molybdenum cofactor synthase
   2 H+ + Molybdate + adenylated molybdopterin -> AMP + Cu2+ + H2O + molybdenum cofactor  (cytosol)
   Genes: moeA

88. bis-molybdenum cofactor synthase
   molybdenum cofactor + adenylated molybdopterin -> AMP + bis-molybdenum cofactor + Cu2+  (cytosol)
   Genes: moeA

89. bis-molybdopterin guanine dinucleotide synthase (single GDP)
   bis-molybdenum cofactor + GTP + H+ -> bis-molybdopterin mono-guanine dinucleotide + Diphosphate  (cytosol)
   Genes: mobA or (mobA and mobB)

90. bis-molybdopterin guanine dinucleotide synthase
   bis-molybdopterin mono-guanine dinucleotide + GTP + H+ -> bis-molybdopterin guanine dinucleotide + Diphosphate  (cytosol)
   Genes: mobA or (mobA and mobB)

91. molybdopterin cytidine dinucleotide synthase
   CTP + H+ + molybdenum cofactor -> molybdopterin cytosine dinucleotide + Diphosphate  (cytosol)
   Genes: mocA

92. molybdopterin guanine dinucleotide synthase
   GTP + H+ + molybdenum cofactor -> molybdopterin guanine dinucleotide + Diphosphate  (cytosol)
   Genes: mobA or (mobA and mobB)

93. Pyridoxine 5'-phosphate synthase
   1-deoxy-D-xylulose 5-phosphate + NAD+ + O-Phospho-4-hydroxy-L-threonine -> CO2 + 2 H2O + H+ + NADH + Pyridoxine 5'-phosphate + Phosphate  (cytosol)
   Genes: pdxA and pdxJ

94. pyridoxine 5'-phosphate oxidase (anaerboic
   NAD+ + Pyridoxine 5'-phosphate -> H+ + NADH + Pyridoxal 5'-phosphate  (cytosol)

95. pyridoxine 5'-phosphate oxidase, EC 1.4.3.5
   O2 + Pyridoxine 5'-phosphate -> Hydrogen peroxide + Pyridoxal 5'-phosphate  (cytosol)
   Genes: pdxH

96. Pyridoxine 5-phosphate phosphatase, EC 3.1.3.74
   H2O + Pyridoxine 5'-phosphate -> Phosphate + Pyridoxine  (cytosol)
   Genes: ybhA

97. pyridoxine kinase, EC 2.7.1.35
   ATP + Pyridoxine -> ADP + H+ + Pyridoxine 5'-phosphate  (cytosol)
   Genes: pdxK

98. GTP cyclohydrolase I, EC 3.5.4.16
   GTP + H2O -> 2-Amino-4-hydroxy-6-(erythro-1,2,3-trihydroxypropyl)dihydropteridine triphosphate + Formate + H+  (cytosol)
   Genes: folE

99. Dihydroneopterin triphosphate pyrophosphatase, EC 3.6.1.67
   2-Amino-4-hydroxy-6-(erythro-1,2,3-trihydroxypropyl)dihydropteridine triphosphate + H2O -> Dihydroneopterin monophosphate + H+ + Diphosphate  (cytosol)
   Genes: mutT or nudB

100. Dihydroneopterin monophosphate dephosphorylase, EC 3.6.1, 3.6.1.-
   Dihydroneopterin monophosphate + H2O -> Dihydroneopterin + Phosphate  (cytosol)

101. dihydroneopterin aldolase reversible, EC 4.1.2.25
   Dihydroneopterin -> 6-hydroxymethyl dihydropterin + Glycolaldehyde  (cytosol)
   Genes: folB

102. 6-hydroxymethyl-dihydropterin pyrophosphokinase, EC 2.7.6.3
   6-hydroxymethyl dihydropterin + ATP -> 6-hydroxymethyl-dihydropterin pyrophosphate + AMP + H+  (cytosol)
   Genes: folK

103. dihydropteroate synthase, EC 2.5.1.15
   4-Aminobenzoate + 6-hydroxymethyl-dihydropterin pyrophosphate -> Dihydropteroate + Diphosphate  (cytosol)
   Genes: folP

104. dihydrofolate synthase, EC 6.3.2.12
   ATP + Dihydropteroate + L-Glutamate -> ADP + 7,8-Dihydrofolate + H+ + Phosphate  (cytosol)
   Genes: folC

105. dihydrofolate reductase, EC 1.5.1.3
   7,8-Dihydrofolate + H+ + NADPH -> NADP+ + 5,6,7,8-Tetrahydrofolate  (cytosol)
   Genes: folM or folA

106. dihydrofolate reductase, EC 1.5.1.3
   NADP+ + 5,6,7,8-Tetrahydrofolate -> 7,8-Dihydrofolate + H+ + NADPH  (cytosol)
   Genes: folM or folA

107. dihydroneopterin aldolase reversible, EC 4.1.2.25
   6-hydroxymethyl dihydropterin + Glycolaldehyde -> Dihydroneopterin  (cytosol)
   Genes: folB

108. NAD kinase, EC 2.7.1.23
   ATP + NAD+ -> ADP + H+ + NADP+  (cytosol)
   Genes: nadK

109. FAD reductase, EC 1.5.1.30, 1.5.1.45
   FAD + H+ + NADPH -> FADH2 + NADP+  (cytosol)
   Genes: cysI and cysJ

110. Lipoyl(octanoyl) transferase
   H+ + Octanoyl-ACP (n-C8:0ACP) -> acyl carrier protein + octanoate (protein bound)  (cytosol)
   Genes: lipB

111. 4-amino-2-methyl-5-phosphomethylpyrimidine synthetase
   5-amino-1-(5-phospho-D-ribosyl)imidazole + H2O + NAD+ -> 4-Amino-2-methyl-5-phosphomethylpyrimidine + 2 Formate + 3 H+ + NADH  (cytosol)
   Genes: thiC

112. phosphomethylpyrimidine kinase, EC 2.7.4.7
   4-Amino-2-methyl-5-phosphomethylpyrimidine + ATP -> 2-Methyl-4-amino-5-hydroxymethylpyrimidine diphosphate + ADP  (cytosol)
   Genes: thiD

113. 2-Methyl-4-amino-5-hydroxymethylpyrimidine diphosphatase
   2-Methyl-4-amino-5-hydroxymethylpyrimidine diphosphate + H2O -> 4-Amino-2-methyl-5-phosphomethylpyrimidine + H+ + Phosphate  (cytosol)
   Genes: cof or nudJ

114. GDP diphosphokinase, EC 2.7.6.5
   ATP + GDP -> AMP + H+ + Guanosine 3',5'-bis(diphosphate)  (cytosol)
   Genes: relA or spoT

115. guanosine-3',5'-bis(diphosphate) 3'-diphosphatase, EC 3.1.7.2
   H2O + Guanosine 3',5'-bis(diphosphate) -> GDP + Diphosphate  (cytosol)
   Genes: spoT

116. FAD reductase, EC 1.5.1.36, 1.5.1.37, 1.5.1.45
   FAD + H+ + NADH -> FADH2 + NAD+  (cytosol)
   Genes: fre

117. NAD nucleosidase, EC 3.2.2.5
   H2O + NAD+ -> ADPribose + H+ + Nicotinamide  (cytosol)

118. nicotinamidase, EC 3.5.1.19
   H2O + Nicotinamide -> Nicotinate + Ammonium  (cytosol)
   Genes: pncA

119. nicotinic acid mononucleotide pyrophosphorylase, EC 2.4.2.11
   ATP + H2O + Nicotinate + 5-Phospho-alpha-D-ribose 1-diphosphate -> ADP + Nicotinate D-ribonucleotide + Phosphate + Diphosphate  (cytosol)
   Genes: pncB

120. 3-methyl-2-oxobutanoate hydroxymethyltransferase, EC 2.1.2.11
   3-Methyl-2-oxobutanoate + H2O + 5,10-Methylenetetrahydrofolate -> 2-Dehydropantoate + 5,6,7,8-Tetrahydrofolate  (cytosol)
   Genes: panB

121. 2-dehydropantoate 2-reductase, EC 1.1.1.169
   2-Dehydropantoate + H+ + NADPH -> NADP+ + (R)-Pantoate  (cytosol)
   Genes: panE or ilvC

122. pantothenate synthase, EC 6.3.2.1
   beta-Alanine + ATP + (R)-Pantoate -> AMP + H+ + (R)-Pantothenate + Diphosphate  (cytosol)
   Genes: panC

123. pantothenate kinase, EC 2.7.1.33
   ATP + (R)-Pantothenate -> D-4'-Phosphopantothenate + ADP + H+  (cytosol)
   Genes: coaA

124. phosphopantothenate-cysteine ligase, EC 6.3.2.5
   D-4'-Phosphopantothenate + CTP + L-Cysteine -> N-((R)-4-Phosphopantothenoyl)-L-cysteine + CMP + H+ + Diphosphate  (cytosol)
   Genes: dfp

125. phosphopantothenoylcysteine decarboxylase, EC 4.1.1.36
   N-((R)-4-Phosphopantothenoyl)-L-cysteine + H+ -> CO2 + Pantetheine 4'-phosphate  (cytosol)
   Genes: dfp

126. pantetheine-phosphate adenylyltransferase, EC 2.7.7.3
   ATP + H+ + Pantetheine 4'-phosphate -> Dephospho-CoA + Diphosphate  (cytosol)
   Genes: coaD

127. dephospho-CoA kinase, EC 2.7.1.24
   ATP + Dephospho-CoA -> ADP + CoA + H+  (cytosol)
   Genes: coaE

128. L-aspartate oxidase
   L-Aspartate + Menaquinone 8 -> H+ + Iminoaspartate + Menaquinol 8  (cytosol)
   Genes: nadB

129. quinolinate synthase, EC 2.5.1.72
   Dihydroxyacetone phosphate + Iminoaspartate -> 2 H2O + Phosphate + Quinolinate  (cytosol)
   Genes: nadA

130. nicotinate-nucleotide diphosphorylase (carboxylating), EC 2.4.2.19
   2 H+ + 5-Phospho-alpha-D-ribose 1-diphosphate + Quinolinate -> CO2 + Nicotinate D-ribonucleotide + Diphosphate  (cytosol)
   Genes: nadC

131. 3,4-Dihydroxy-2-butanone-4-phosphate synthase, EC 4.1.99.12
   D-Ribulose 5-phosphate -> 3,4-dihydroxy-2-butanone 4-phosphate + Formate + H+  (cytosol)
   Genes: ribB

132. riboflavin synthase, EC 2.5.1.9
   4-(1-D-Ribitylamino)-5-aminouracil + 3,4-dihydroxy-2-butanone 4-phosphate -> 6,7-Dimethyl-8-(1-D-ribityl)lumazine + 2 H2O + Phosphate  (cytosol)
   Genes: ribC

133. riboflavin synthase, EC 2.5.1.9
   2 6,7-Dimethyl-8-(1-D-ribityl)lumazine -> 4-(1-D-Ribitylamino)-5-aminouracil + Riboflavin  (cytosol)
   Genes: ribE

134. flavin reductase, EC 1.5.1.30
   H+ + NADPH + Riboflavin -> NADP+ + Reduced riboflavin  (cytosol)
   Genes: fre or (cysI and cysJ)

135. flavin reductase (NAD), EC 1.5.1.30
   H+ + NADH + Riboflavin -> NAD+ + Reduced riboflavin  (cytosol)
   Genes: fre

136. riboflavin kinase, EC 2.7.1.26
   ATP + Riboflavin -> ADP + FMN + H+  (cytosol)
   Genes: ribF

137. FMN adenylyltransferase, EC 2.7.7.2
   ATP + FMN + H+ -> FAD + Diphosphate  (cytosol)
   Genes: ribF

138. FMN reductase, EC 1.5.1.-, 1.5.1.36, 1.5.1.39
   FMN + H+ + NADH -> Reduced FMN + NAD+  (cytosol)
   Genes: ssuE or fre

139. FMN reductase, EC 1.5.1.-, 1.5.1.38, 1.5.1.39
   FMN + H+ + NADPH -> Reduced FMN + NADP+  (cytosol)
   Genes: fre or ssuE or (cysI and cysJ)

140. glutathione hydralase (periplasmic), EC 3.4.19, 3.4.19.13
   Reduced glutathione + H2O -> Cys-Gly + L-Glutamate  (periplasm)
   Genes: ggt

141. L-aspartate oxidase, EC 1.4.3.16
   L-Aspartate + O2 -> Hydrogen peroxide + H+ + Iminoaspartate  (cytosol)
   Genes: nadB

142. L-aspartate oxidase, EC 1.5.99
   L-Aspartate + Fumarate -> H+ + Iminoaspartate + Succinate  (cytosol)
   Genes: nadB

143. NAD synthase (nh3), EC 6.3.1.5
   ATP + Deamino-NAD+ + Ammonium -> AMP + H+ + NAD+ + Diphosphate  (cytosol)
   Genes: nadE

144. cyclic pyranopterin monophosphate synthase, EC 4.1.99.18
   GTP + H2O -> cyclic pyranopterin monophosphate + Diphosphate  (cytosol)
   Genes: moaA and moaC

145. NADP phosphatase, EC 3.1.3.-, 3.1.3.1, 3.1.3.2
   H2O + NADP+ -> NAD+ + Phosphate  (cytosol)

146. L-aspartate oxidase
   L-Aspartate + Ubiquinone-8 -> H+ + Iminoaspartate + Ubiquinol-8  (cytosol)
   Genes: nadB

147. aspartate 1-decarboxylase, EC 4.1.1.11
   L-Aspartate + H+ -> beta-Alanine + CO2  (cytosol)
   Genes: panD

148. GTP diphosphokinase, EC 2.7.6.5
   ATP + GTP -> AMP + Guanosine 3'-diphosphate 5'-triphosphate + H+  (cytosol)
   Genes: relA

149. guanosine 3'-diphosphate 5'-triphosphate 3'-diphosphatase, EC 3.1.7.2
   Guanosine 3'-diphosphate 5'-triphosphate + H2O -> GTP + Diphosphate  (cytosol)
   Genes: spoT

150. guanosine-5'-triphosphate,3'-diphosphate diphosphatase, EC 3.6.1.40
   Guanosine 3'-diphosphate 5'-triphosphate + H2O -> H+ + Phosphate + Guanosine 3',5'-bis(diphosphate)  (cytosol)
   Genes: gpp

151. GTP cyclohydrolase II (25drapp), EC 3.5.4.25
   GTP + 3 H2O -> 2,5-Diamino-6-(ribosylamino)-4-(3H)-pyrimidinone 5'-phosphate + Formate + 2 H+ + Diphosphate  (cytosol)
   Genes: ribA

152. diaminohydroxyphosphoribosylaminopryrimidine deaminase (25drapp), EC 3.5.4.26
   2,5-Diamino-6-(ribosylamino)-4-(3H)-pyrimidinone 5'-phosphate + H2O + H+ -> 5-Amino-6-(5'-phosphoribosylamino)uracil + Ammonium  (cytosol)
   Genes: ribD

153. 5-amino-6-(5-phosphoribosylamino)uracil reductase, EC 1.1.1.193
   5-Amino-6-(5'-phosphoribosylamino)uracil + H+ + NADPH -> 5-Amino-6-(5'-phosphoribitylamino)uracil + NADP+  (cytosol)
   Genes: ribD

154. pyrimidine phosphatase, EC 3.1.3.-, 3.1.3.104
   5-Amino-6-(5'-phosphoribitylamino)uracil + H2O -> 4-(1-D-Ribitylamino)-5-aminouracil + Phosphate  (cytosol)

155. 2,3-dihydroxybenzoylserine hydrolase
   2,3-dihydroxybenzoylserine + H2O -> 2,3-Dihydroxybenzoate + L-Serine  (cytosol)

156. 2,3-dihydro-2,3-dihydroxybenzoate dehydrogenase, EC 1.3.1.28
   2,3-Dihydroxybenzoate + H+ + NADH -> 2,3-Dihydro-2,3-dihydroxybenzoate + NAD+  (cytosol)
   Genes: entA

157. 2,3-dihydro-2,3-dihydroxybenzoate dehydrogenase, EC 1.3.1.28
   2,3-Dihydro-2,3-dihydroxybenzoate + NAD+ -> 2,3-Dihydroxybenzoate + H+ + NADH  (cytosol)
   Genes: entA

158. 2,3-dihydroxybenzoate adenylate synthase, EC 2.7.7.58
   2,3-Dihydroxybenzoate + ATP + H+ -> (2,3-Dihydroxybenzoyl)adenylate + Diphosphate  (cytosol)
   Genes: entE

159. enterochelin synthase
   3 (2,3-Dihydroxybenzoyl)adenylate + 3 L-seryl-AMP -> 6 AMP + Enterochelin + 9 H+  (cytosol)
   Genes: entD

160. (L-seryl)adenylate synthase
   ATP + H+ + L-Serine -> Diphosphate + L-seryl-AMP  (cytosol)
   Genes: entF

161. (L-seryl)adenylate synthase
   Diphosphate + L-seryl-AMP -> ATP + H+ + L-Serine  (cytosol)
   Genes: entF

162. NAD diphosphatase, EC 3.6.1.22
   H2O + NAD+ -> AMP + 2 H+ + NMN  (cytosol)
   Genes: nudC or ligA

163. nicotinamide-nucleotide amidase, EC 3.5.1.42
   H2O + NMN -> Ammonium + Nicotinate D-ribonucleotide  (cytosol)

164. NMN nucleosidase, EC 3.2.2.14
   H2O + NMN -> H+ + Nicotinamide + alpha-D-Ribose 5-phosphate  (cytosol)

165. nicotinamide-nucleotide adenylyltransferase, EC 2.7.7.1
   ATP + H+ + NMN -> NAD+ + Diphosphate  (cytosol)
   Genes: nadR or nadD

166. Chorismate pyruvate lyase, EC 4.1.3.40
   chorismate -> 4-Hydroxybenzoate + Pyruvate  (cytosol)
   Genes: ubiC

167. O-Phospho-4-hydroxy-L-threonine:2-oxoglutarate aminotransferase, EC 2.6.1.52
   2-Oxoglutarate + O-Phospho-4-hydroxy-L-threonine -> L-Glutamate + 2-Oxo-3-hydroxy-4-phosphobutanoate  (cytosol)
   Genes: serC

168. O-Phospho-4-hydroxy-L-threonine:2-oxoglutarate aminotransferase, EC 2.6.1.52
   L-Glutamate + 2-Oxo-3-hydroxy-4-phosphobutanoate -> 2-Oxoglutarate + O-Phospho-4-hydroxy-L-threonine  (cytosol)
   Genes: serC

169. 2-succinyl-5-enolpyruvyl-6-hydroxy-3-cyclohexene-1-carboxylate synthase, EC 2.2.1.9
   2-Oxoglutarate + H+ + Isochorismate -> 2-succinyl-5-enolpyruvyl-6-hydroxy-3-cyclohexene-1-carboxylate + CO2  (cytosol)
   Genes: menD

170. 2-succinyl-6-hydroxy-2,4-cyclohexadiene 1-carboxylate synthase, EC 4.2.99.20
   2-succinyl-5-enolpyruvyl-6-hydroxy-3-cyclohexene-1-carboxylate -> 2-Succinyl-6-hydroxy-2,4-cyclohexadiene-1-carboxylate + Pyruvate  (cytosol)
   Genes: menH

171. O-succinylbenzoate-CoA synthase, EC 4.2.1.113
   2-Succinyl-6-hydroxy-2,4-cyclohexadiene-1-carboxylate -> H2O + o-Succinylbenzoate  (cytosol)
   Genes: menC

172. o-succinylbenzoate-CoA ligase, EC 6.2.1.26
   ATP + CoA + o-Succinylbenzoate -> AMP + Diphosphate + O-Succinylbenzoyl-CoA  (cytosol)
   Genes: menE

173. 1,4-dihydroxy-2-napthoyl-CoA synthase
   H+ + O-Succinylbenzoyl-CoA -> 1,4-dihydroxy-2-napthoyl-CoA + H2O  (cytosol)
   Genes: menB

174. 1,4-dihydroxy-2-napthoyl-CoA thioesterase
   1,4-dihydroxy-2-napthoyl-CoA + H2O -> CoA + 1,4-Dihydroxy-2-naphthoate + H+  (cytosol)
   Genes: ybgC

175. Glutamyl-tRNA synthetase, EC 6.1.1.17
   ATP + L-Glutamate + tRNA (Glu) -> AMP + L-Glutamyl-tRNA(Glu) + Diphosphate  (cytosol)
   Genes: gltX

176. glutamyl-tRNA reductase, EC 1.2.1.70
   L-Glutamyl-tRNA(Glu) + H+ + NADPH -> L-Glutamate 1-semialdehyde + NADP+ + tRNA (Glu)  (cytosol)
   Genes: hemA

177. glutamate-1-semialdehyde aminotransferase, EC 5.4.3.8
   L-Glutamate 1-semialdehyde -> 5-Amino-4-oxopentanoate  (cytosol)
   Genes: hemL

178. porphobilinogen synthase, EC 4.2.1.24
   2 5-Amino-4-oxopentanoate -> 2 H2O + H+ + Porphobilinogen  (cytosol)
   Genes: hemB

179. hydroxymethylbilane synthase, EC 4.3.1.8
   H2O + 4 Porphobilinogen -> Hydroxymethylbilane + 4 Ammonium  (cytosol)
   Genes: hemC

180. uroporphyrinogen-III synthase, EC 4.2.1.75
   Hydroxymethylbilane -> H2O + Uroporphyrinogen III  (cytosol)
   Genes: hemD

181. uroporphyrinogen decarboxylase (uroporphyrinogen III), EC 4.1.1.37
   4 H+ + Uroporphyrinogen III -> 4 CO2 + Coproporphyrinogen III  (cytosol)
   Genes: hemE

182. coproporphyrinogen oxidase (O2 required), EC 1.3.3.3
   Coproporphyrinogen III + 2 H+ + O2 -> 2 CO2 + 2 H2O + Protoporphyrinogen IX  (cytosol)
   Genes: hemF

183. glutamate-1-semialdehyde aminotransferase, EC 5.4.3.8
   5-Amino-4-oxopentanoate -> L-Glutamate 1-semialdehyde  (cytosol)
   Genes: hemL

184. gamma-glutamylcysteine synthetase, EC 6.3.2.2
   ATP + L-Cysteine + L-Glutamate -> ADP + gamma-L-Glutamyl-L-cysteine + H+ + Phosphate  (cytosol)
   Genes: gshA

185. glutathione synthetase, EC 6.3.2.3
   ATP + gamma-L-Glutamyl-L-cysteine + Glycine -> ADP + Reduced glutathione + H+ + Phosphate  (cytosol)
   Genes: gshB

186. glutathione oxidoreductase, EC 1.8.1.7
   2 Reduced glutathione + NADP+ -> Oxidized glutathione + H+ + NADPH  (cytosol)
   Genes: gor

187. glutathione oxidoreductase, EC 1.8.1.7
   Oxidized glutathione + H+ + NADPH -> 2 Reduced glutathione + NADP+  (cytosol)
   Genes: gor

188. Erythronate 4-phosphate (4per) dehydrogenase, EC 1.1.1.290
   H+ + NADH + 2-Oxo-3-hydroxy-4-phosphobutanoate -> 4-Phospho-D-erythronate + NAD+  (cytosol)
   Genes: pdxB

189. Erythronate 4-phosphate (4per) dehydrogenase, EC 1.1.1.290
   4-Phospho-D-erythronate + NAD+ -> H+ + NADH + 2-Oxo-3-hydroxy-4-phosphobutanoate  (cytosol)
   Genes: pdxB

190. Erythrose 4-phosphate dehydrogenase, EC 1.2.1.72
   4-Phospho-D-erythronate + 2 H+ + NADH -> D-Erythrose 4-phosphate + H2O + NAD+  (cytosol)
   Genes: epd or gapA

191. Erythrose 4-phosphate dehydrogenase, EC 1.2.1.72
   D-Erythrose 4-phosphate + H2O + NAD+ -> 4-Phospho-D-erythronate + 2 H+ + NADH  (cytosol)
   Genes: epd or gapA

192. isochorismate synthase, EC 5.4.99.6
   chorismate -> Isochorismate  (cytosol)
   Genes: menF

193. isochorismate synthase, EC 5.4.99.6
   Isochorismate -> chorismate  (cytosol)
   Genes: menF

194. Isochorismate Synthase
   chorismate -> Isochorismate  (cytosol)
   Genes: entC

195. isochorismatase, EC 3.3.2.1
   H2O + Isochorismate -> 2,3-Dihydro-2,3-dihydroxybenzoate + Pyruvate  (cytosol)
   Genes: entB

196. 4-amino-4-deoxychorismate synthase, EC 2.6.1.85
   chorismate + L-Glutamine -> 4-amino-4-deoxychorismate + L-Glutamate  (cytosol)
   Genes: pabA and pabB

197. 4-aminobenzoate synthase, EC 4.1.3.38
   4-amino-4-deoxychorismate -> 4-Aminobenzoate + H+ + Pyruvate  (cytosol)
   Genes: pabC

198. cob(I)alamin adenosyltransferase, EC 2.5.1.17
   ATP + Cob(I)alamin + H+ -> Adenosylcobalamin + Inorganic triphosphate  (cytosol)
   Genes: btuR

199. cob(I)alamin adenosyltransferase, EC 2.5.1.17
   Adenosylcobalamin + Inorganic triphosphate -> ATP + Cob(I)alamin + H+  (cytosol)
   Genes: btuR